Path2Models BMID000000142479: Lysine degradation
Organism: Escherichia coli NA114
15 reactions and 18 genes.
The model assigns no subsystems; reactions are grouped by the KEGG pathway of their KEGG reaction, so a group may be only a fragment of its pathway. Arrows are two-way because the pipeline did not curate directions.

1. (S)-3-Hydroxybutanoyl-CoA:NAD+ oxidoreductase (MNXR2899_i), EC 1.1.1.157, 1.1.1.211, 1.1.1.35
   H(+) + NADH(2-) + acetoacetyl-CoA(4-) ⇌ (S)-3-hydroxybutanoyl-CoA(4-) + NAD(+)  (intracellular)
   Genes: ECNA114_2432 or ECNA114_4155

2. (S)-3-Hydroxybutanoyl-CoA hydro-lyase (MNXR1863_i), EC 4.2.1.-, 4.2.1.116, 4.2.1.17, 4.2.1.55
   H2O + crotonoyl-CoA(4-) ⇌ (S)-3-hydroxybutanoyl-CoA(4-)  (intracellular)
   Genes: ECNA114_2432 or ECNA114_4155

3. Butanoyl-CoA:(acceptor) 2,3-oxidoreductase (MNXR410_i), EC 1.3.1.44, 1.3.8.1, 1.3.99.2
   H(+) + NADH(2-) + crotonoyl-CoA(4-) ⇌ butanoyl-CoA + NAD(+)  (intracellular)
   Genes: ECNA114_0203

4. L-erythro-3,5-diaminohexanoate:NAD+ oxidoreductase (deaminating) (MNXR7279_i), EC 1.4.1.11, 1.4.1.-
   H(+) + NADH(2-) + NH4(+) + (5S)-5-amino-3-oxohexanoic acid zwitterion ⇌ (3S,5S)-3,5-diammoniohexanoate + H2O + NAD(+)  (intracellular)

5. (3S)-3,6-Diaminohexanoate 5,6-aminomutase (MNXR6765_i), EC 5.4.3.3
   (3S)-3,6-diammoniohexanoate ⇌ (3S,5S)-3,5-diammoniohexanoate  (intracellular)

6. Acetyl-CoA:acetyl-CoA C-acetyltransferase (MNXR341_i), EC 2.3.1.16, 2.3.1.9
   CoA + acetoacetyl-CoA(4-) ⇌ 2 acetyl-CoA(4-)  (intracellular)
   Genes: ECNA114_2317 or ECNA114_2904

7. Acetyl-CoA:N6-hydroxy-L-lysine 6-acetyltransferase (MNXR7738_i), EC 2.3.1.102
   CoA + N(6)-acetyl-N(6)-hydroxy-L-lysine zwitterion ⇌ acetyl-CoA(4-) + N(6)-hydroxy-L-lysine zwitterion  (intracellular)
   Genes: ECNA114_4700 or MetaCyc_GI9U_4817_MONOMER

8. L-lysine,NADPH:oxygen oxidoreductase (6-hydroxylating) (MNXR6565_i), EC 1.14.13.59
   H2O + N(6)-hydroxy-L-lysine zwitterion + NADP(+) ⇌ dioxygen + NADPH + L-lysinium(1+)  (intracellular)
   Genes: ECNA114_4698 or MetaCyc_GI9U_4815_MONOMER

9. L-Lysine 2,3-aminomutase (MNXR3345_i), EC 5.4.3.2
   L-lysinium(1+) ⇌ (3S)-3,6-diammoniohexanoate  (intracellular)
   Genes: MetaCyc_GI9U_4473_MONOMER

10. L-lysine carboxy-lyase (cadaverine-forming) (MNXR3346_i), EC 4.1.1.18
   H(+) + L-lysinium(1+) ⇌ CO(2) + cadaverine  (intracellular)
   Genes: MetaCyc_GI9U_176_MONOMER or MetaCyc_GI9U_4425_MONOMER

11. 2-Oxoadipate:lipoamde 2-oxidoreductase(decarboxylating and acceptor-succinylating) (MNXR48472_i), EC 1.2.4.2
   2 H(+) + 2-oxoadipate(2-) + Enzyme N6-(lipoyl)lysine ⇌ CO(2) + [Dihydrolipoyllysine-residue succinyltransferase] S-glutaryldihydrolipoyllysine  (intracellular)
   Genes: ECNA114_0661 or ECNA114_4217

12. Glutaryl-CoA:dihydrolipoamide S-succinyltransferase (MNXR15077_i), EC 2.3.1.61
   dihydrolipoylprotein + glutaryl-CoA(5-) ⇌ CoA + [Dihydrolipoyllysine-residue succinyltransferase] S-glutaryldihydrolipoyllysine  (intracellular)
   Genes: ECNA114_0662 or ECNA114_4218

13. N2-citryl-N6-acetyl-N6-hydroxy-L-lysine:N6-acetyl-N6-hydroxy-L-lysine ligase (AMP-forming) (MNXR61345_i), EC 6.3.2.39
   H(+) + diphosphate(3-) + AMP + aerobactin ⇌ N(6)-acetyl-N(6)-hydroxy-L-lysine zwitterion + ATP + N(2)-citryl-N(6)-acetyl-N(6)-hydroxylysine  (intracellular)
   Genes: ECNA114_4699

14. citrate:N6-acetyl-N6-hydroxy-L-lysine ligase (AMP-forming) (MNXR61344_i), EC 6.3.2.38
   H(+) + diphosphate(3-) + AMP + N(2)-citryl-N(6)-acetyl-N(6)-hydroxylysine ⇌ citrate + N(6)-acetyl-N(6)-hydroxy-L-lysine zwitterion + ATP  (intracellular)
   Genes: ECNA114_4701

15. L-3-Aminobutyryl-CoA ammonia-lyase (MNXR8615_i), EC 4.3.1.14
   NH4(+) + crotonoyl-CoA(4-) ⇌ L-3-aminobutanoyl-CoA(3-)  (intracellular)